pyruvate fermentation to acetone in an organism or community that the file does not name
Subsystem of B_wexlerae (DriesClose/Validation-PaRMMoSaHN), a genome-scale metabolic model of an organism or community that the file does not name. It holds 3 reactions and 1 gene.

- H+ + CO2 + Acetyl-CoA + 2 Reducedferredoxin <-> Pyruvate + CoA + 2 Oxidizedferredoxin in the cytosol. pyruvate ferredoxin oxidoreductase (EC 1.2.7.1, 1.2.7.2), no gene assigned.
- 2 H+ + Pyruvate + FMN + CoA -> CO2 + Acetyl-CoA + FMNH2 in the cytosol. PDH2 (EC 1.2.7.1, 1.2.7.2), no gene assigned.
- CoA + 2-Oxobutyrate + 2 Oxidizedferredoxin -> H+ + CO2 + Propionyl-CoA + 2 Reducedferredoxin in the cytosol. 2-oxobutanoate:ferredoxin 2-oxidoreductase (CoA-propionylating) (EC 1.2.7.1, 1.2.7.2), encoded by KMAKEL_18900.